103621.21 (emmamglass/ProbioticsAndWomensHealth): D-Glutamine and D-glutamate metabolism
Organism: Actinomyces urogenitalis
3 reactions and 5 genes.
The model file names no subsystems; reactions are grouped by the subsystem or pathway that their identifiers have in BiGG, VMH, KEGG or MetaCyc, so a group may be only a fragment of its pathway.
Gene identifiers with a prefix, such as ndk:I601_2734, appear to be sequence matches in KEGG and can belong to other species.

- UDP-MurNAc + ATP + L-Alanine → UDP-N-acetylmuramoyl-L-alanine + ADP + Phosphate + H+ in the cytosol. UDP-N-acetylmuramate:L-alanine ligase (ADP-forming) (EC 6.3.2.8), encoded by ndk:I601_2734 or avc:NCTC10951_01080.
- D-Glutamate + UDP-N-acetylmuramoyl-L-alanine + ATP → UDP-N-acetylmuramoyl-L-alanyl-D-glutamate + ADP + Phosphate + H+ in the cytosol. UDP-N-acetylmuramoyl-L-alanine:D-glutamate ligase(ADP-forming) (EC 6.3.2.9), encoded by ard:AXF14_09030 or bvi:Bcep1808_0533.
- L-Glutamate ⇌ D-Glutamate in the cytosol. Glutamate Racemase (EC 5.1.1.3), encoded by actc:CHIBA101_1654.

Genes: ndk:I601_2734, avc:NCTC10951_01080, ard:AXF14_09030, bvi:Bcep1808_0533, actc:CHIBA101_1654